Valine, leucine and isoleucine degradation in Bacillus cereus (strain 03BB102)
Subsystem of Path2Models BMID000000140681, a genome-scale metabolic model of Bacillus cereus (strain 03BB102). It holds 25 reactions and 38 genes.
The model assigns no subsystems; reactions are grouped by the KEGG pathway of their KEGG reaction, so a group may be only a fragment of its pathway. Arrows are two-way because the pipeline did not curate directions.

1. Acetyl-CoA:acetyl-CoA C-acetyltransferase (MNXR341_i), EC 2.3.1.16, 2.3.1.9
   CoA + acetoacetyl-CoA(4-) <=> 2 acetyl-CoA(4-)  (intracellular)
   Genes: BCA_3720 or BCA_4134 or BCA_5494

2. (S)-3-hydroxy-3-methylglutaryl-CoA acetoacetate-lyase (acetyl-CoA-forming) (MNXR2984_i), EC 4.1.3.4
   acetoacetate + acetyl-CoA(4-) <=> (3S)-3-hydroxy-3-methylglutaryl-CoA(5-)  (intracellular)
   Genes: BCA_2634 or MetaCyc_GH22_2590_MONOMER

3. acetyl-CoA:propanoyl-CoA 2-C-acetyltransferase (MNXR342_i), EC 2.3.1.16, 2.3.1.9
   CoA + 2-methylacetoacetyl-CoA(4-) <=> acetyl-CoA(4-) + propionyl-CoA(4-)  (intracellular)
   Genes: BCA_5153

4. (S)-Methylmalonate semialdehyde:NAD+ oxidoreductase (CoA-propanoylating) (MNXR3609_i), EC 1.2.1.27
   CoA + NAD(+) + (S)-methylmalonate semialdehyde <=> NADH(2-) + CO(2) + propionyl-CoA(4-)  (intracellular)
   Genes: BCA_2423 or BCA_2598

5. R07603 (MNXR60447_i), EC 1.2.4.4
   2 H(+) + (S)-3-methyl-2-oxovalerate + Thiamine diphosphate <=> CO(2) + 2-Methyl-1-hydroxybutyl-TPP  (intracellular)
   Genes: BCA_4270 or BCA_4271 or BCA_2855 or BCA_4074 or BCA_4269 or BCA_4272

6. R07604 (MNXR60448_i), EC 1.2.4.4
   H(+) + [Dihydrolipoyllysine-residue (2-methylpropanoyl)transferase] S-(2-methylbutanoyl)dihydrolipoyllysine + Thiamine diphosphate <=> 2-Methyl-1-hydroxybutyl-TPP + Enzyme N6-(lipoyl)lysine  (intracellular)
   Genes: BCA_4270 or BCA_4271 or BCA_2855 or BCA_4074 or BCA_4269 or BCA_4272

7. enzyme N6-(dihydrolipoyl)lysine:NAD+ oxidoreductase (MNXR60456_i), EC 1.8.1.4
   H(+) + NADH(2-) + Enzyme N6-(lipoyl)lysine <=> dihydrolipoylprotein + NAD(+)  (intracellular)
   Genes: BCA_2855 or BCA_4074 or BCA_4272 or BCA_1296 or BCA_1297 or BCA_3870 or BCA_3871 or BCA_4269 or BCA_4270 or BCA_4271 or BCA_2856 or BCA_2857 or BCA_2858 or BCA_4075 or BCA_4076 or BCA_4077

8. (S)-2-methylbutanoyl-CoA:enzyme N6-(dihydrolipoyl)lysine S-(2-methylbutanoyl)transferase (MNXR59455_i), EC 2.3.1.168
   dihydrolipoylprotein + 2-methylbutanoyl-CoA <=> CoA + [Dihydrolipoyllysine-residue (2-methylpropanoyl)transferase] S-(2-methylbutanoyl)dihydrolipoyllysine  (intracellular)
   Genes: BCA_4269 or BCA_2855 or BCA_4074 or BCA_4270 or BCA_4271 or BCA_4272

9. 2-methylpropanoyl-CoA:enzyme N6-(dihydrolipoyl)lysine S-(2-methylpropanoyl)transferase (MNXR15106_i), EC 2.3.1.168
   dihydrolipoylprotein + isobutyryl-CoA <=> CoA + [Dihydrolipoyllysine-residue (2-methylpropanoyl)transferase] S-(2-methylpropanoyl)dihydrolipoyllysine  (intracellular)
   Genes: BCA_4269

10. R07600 (MNXR60444_i), EC 1.2.4.4
   H(+) + [Dihydrolipoyllysine-residue (2-methylpropanoyl)transferase] S-(2-methylpropanoyl)dihydrolipoyllysine + Thiamine diphosphate <=> 2-Methyl-1-hydroxypropyl-TPP + Enzyme N6-(lipoyl)lysine  (intracellular)
   Genes: BCA_4270 or BCA_4271

11. R07599 (MNXR60443_i), EC 1.2.4.4
   2 H(+) + 3-methyl-2-oxobutanoate + Thiamine diphosphate <=> CO(2) + 2-Methyl-1-hydroxypropyl-TPP  (intracellular)
   Genes: BCA_4270 or BCA_4271

12. R07601 (MNXR60445_i), EC 1.2.4.4
   2 H(+) + 4-methyl-2-oxopentanoate + Thiamine diphosphate <=> CO(2) + 3-Methyl-1-hydroxybutyl-TPP  (intracellular)
   Genes: BCA_4270 or BCA_4271

13. R07602 (MNXR60446_i), EC 1.2.4.4
   H(+) + [Dihydrolipoyllysine-residue (2-methylpropanoyl)transferase] S-(3-methylbutanoyl)dihydrolipoyllysine + Thiamine diphosphate <=> 3-Methyl-1-hydroxybutyl-TPP + Enzyme N6-(lipoyl)lysine  (intracellular)
   Genes: BCA_4270 or BCA_4271

14. 3-methylbutanoyl-CoA:enzyme N6-(dihydrolipoyl)lysine S-(3-methylbutanoyl)transferase (MNXR15557_i), EC 2.3.1.168
   dihydrolipoylprotein + isovaleryl-CoA <=> CoA + [Dihydrolipoyllysine-residue (2-methylpropanoyl)transferase] S-(3-methylbutanoyl)dihydrolipoyllysine  (intracellular)
   Genes: BCA_4269

15. (3R)-beta-leucine:NAD+ oxidoreductase(deaminating) (MNXR15507_i), EC 1.4.1.9
   H2O + (3R)-beta-leucine zwitterion + NAD(+) <=> H(+) + NADH(2-) + NH4(+) + 3-oxo-4-methylpentanoate  (intracellular)
   Genes: BCA_4274

16. L-leucine:NAD+ oxidoreductase (deaminating) (MNXR5732_i), EC 1.4.1.9
   H(+) + NADH(2-) + NH4(+) + 4-methyl-2-oxopentanoate <=> L-leucine zwitterion + H2O + NAD(+)  (intracellular)
   Genes: BCA_4274 or BCA_1451 or BCA_1855 or MetaCyc_GH22_4210_MONOMER

17. L-Leucine:2-oxoglutarate aminotransferase (MNXR31792_i), EC 2.6.1.42, 2.6.1.6, 2.6.1.67
   4-methyl-2-oxopentanoate + L-glutamate <=> L-leucine zwitterion + 2-oxoglutarate  (intracellular)
   Genes: BCA_1451 or BCA_1855 or BCA_4274 or MetaCyc_GH22_1417_MONOMER or MetaCyc_GH22_1813_MONOMER

18. L-Valine:2-oxoglutarate aminotransferase (MNXR32586_i), EC 2.6.1.42, 2.6.1.6
   3-methyl-2-oxobutanoate + L-glutamate <=> L-valine zwitterion + 2-oxoglutarate  (intracellular)
   Genes: BCA_1451 or BCA_1855 or BCA_4274 or MetaCyc_GH22_1417_MONOMER or MetaCyc_GH22_1813_MONOMER

19. L-Isoleucine:2-oxoglutarate aminotransferase (MNXR31743_i), EC 2.6.1.42, 2.6.1.67
   2-oxoglutarate + L-isoleucine zwitterion <=> (S)-3-methyl-2-oxovalerate + L-glutamate  (intracellular)
   Genes: BCA_1451 or BCA_1855 or BCA_4274 or MetaCyc_GH22_1417_MONOMER or MetaCyc_GH22_1813_MONOMER

20. L-Isoleucine:oxygen oxidoreductase (deaminating) (MNXR5949_i), EC 1.4.3.2
   H2O + L-isoleucine zwitterion + dioxygen <=> NH4(+) + hydrogen peroxide + (S)-3-methyl-2-oxovalerate  (intracellular)
   Genes: BCA_1451 or BCA_1855

21. L-Valine:NAD+ oxidoreductase(deaminating) (MNXR14818_i), EC 1.4.1.23, 1.4.1.9
   H(+) + NADH(2-) + NH4(+) + 3-methyl-2-oxobutanoate <=> L-valine zwitterion + H2O + NAD(+)  (intracellular)
   Genes: BCA_4274 or BCA_1451 or BCA_1855

22. (S)-Methylmalonate semialdehyde:NAD+ oxidoreductase (MNXR15472_i), EC 1.2.1.3
   H2O + NAD(+) + (S)-methylmalonate semialdehyde <=> 2 H(+) + NADH(2-) + methylmalonate(2-)  (intracellular)
   Genes: BCA_1336 or BCA_2912 or BCA_3648

23. 3-Hydroxy-2-methylpropanoate:NAD+ oxidoreductase (MNXR2960_i), EC 1.1.1.31, 1.1.1.35
   3-hydroxy-2-isobutyrate + NAD(+) <=> H(+) + NADH(2-) + (S)-methylmalonate semialdehyde  (intracellular)
   Genes: BCA_4155 or MetaCyc_GH22_2379_MONOMER

24. L-3-amino-isobutanoate:2-oxoglutarate aminotransferase (MNXR30457_i), EC 2.6.1.22
   2-oxoglutarate + (S)-3-aminoisobutyric acid zwitterion <=> L-glutamate + (S)-methylmalonate semialdehyde  (intracellular)
   Genes: BCA_0398 or MetaCyc_GH22_378_MONOMER

25. Methylmalonyl-CoA epimerase (MNXR3601_i), EC 5.1.99.1
   (R)-methylmalonyl-CoA(5-) <=> (S)-methylmalonyl-CoA(5-)  (intracellular)
   Genes: BCA_1977